lane122s000527_megahit (franciscozorrilla/soil_auxo): Galactose metabolism
Organism: an organism or community that the file does not name
3 reactions and 2 genes.
The model file names no subsystems; reactions are grouped by the subsystem or pathway that their identifiers have in BiGG, VMH, KEGG or MetaCyc, so a group may be only a fragment of its pathway.

- Beta D-Galactose → D-Galactose in the cytosol. Aldose 1-epimerase (galactose) (EC 5.1.3.3), encoded by k141_12_flag_1_multi_188_0000_len_81211_54. Rhea 28675, 28676; MetaNetX MNXR99987.
- Alpha-D-Galactose 1-phosphate + H+ + UTP ⇌ Diphosphate + UDPgalactose in the cytosol. Galactose 1 phosphate uridylyltransferase (EC 2.7.7.10, 2.7.7.64), no gene assigned. Rhea 14209, 14210; KEGG R00502; MetaNetX MNXR100014.
- H2O + Raffinose → D-Galactose + Sucrose in the cytosol. Raffinose galactohydrolase (EC 3.2.1.22), encoded by k141_30_flag_0_multi_214_9835_len_155476_5. KEGG R01103, R06070; MetaNetX MNXR103419.